Purine metabolism in Loigolactobacillus backii
Subsystem of Lactobacillus backii strain L101 (Tjmoutinho/Lactobacillus), a genome-scale metabolic model of Loigolactobacillus backii. It holds 41 reactions and 37 genes.
The model file names no subsystems; reactions are grouped by the subsystem or pathway that their identifiers have in BiGG, VMH, KEGG or MetaCyc, so a group may be only a fragment of its pathway.

1. ATP phosphohydrolase (protein-secreting), EC 3.6.1.15, 3.6.1.3, 3.6.1.5
   H2O + ATP → ADP + Phosphate + H+  (cytosol)
   Genes: 375175__SBML_DOT&SBML_DOT__peg_._1440 or 375175__SBML_DOT&SBML_DOT__peg_._1462

2. guanosine-3',5'-bis(diphosphate) 3'-diphosphohydrolase, EC 3.1.7.2
   H2O + Guanosine 3',5'-bis(diphosphate) → PPi + GDP  (cytosol)
   Genes: 375175__SBML_DOT&SBML_DOT__peg_._1959 or 375175__SBML_DOT&SBML_DOT__peg_._1960

3. ATP:AMP phosphotransferase, EC 2.7.4.3
   ATP + AMP + H+ ⇌ 2 ADP  (cytosol)
   Genes: 375175__SBML_DOT&SBML_DOT__peg_._675

4. 2'-Deoxyguanosine 5'-triphosphate:oxydized-thioredoxin 2'-oxidoreductase, EC 1.17.4.2
   GTP + trdrd → H2O + dGTP + trdox  (cytosol)
   Genes: 375175__SBML_DOT&SBML_DOT__peg_._1265

5. ATP:deoxyguanosine 5'-phosphotransferase, EC 2.7.1.113
   ATP + Deoxyguanosine ⇌ ADP + H+ + dGMP  (cytosol)
   Genes: ((375175__SBML_DOT&SBML_DOT__peg_._1655 or 375175__SBML_DOT&SBML_DOT__peg_._2612) and (375175__SBML_DOT&SBML_DOT__peg_._1655 or 375175__SBML_DOT&SBML_DOT__peg_._2612)) or (375175__SBML_DOT&SBML_DOT__peg_._1655 or 375175__SBML_DOT&SBML_DOT__peg_._2612)

6. ATP:(d)GMP phosphotransferase, EC 2.7.4.12, 2.7.4.8
   ATP + H+ + dGMP ⇌ ADP + dGDP  (cytosol)
   Genes: 375175__SBML_DOT&SBML_DOT__peg_._221 or 375175__SBML_DOT&SBML_DOT__peg_._221

7. Adenosine ribohydrolase, EC 3.2.2.1, 3.2.2.7, 3.2.2.8
   H2O + Adenosine ⇌ D-Ribose + Adenine  (cytosol)
   Genes: 375175__SBML_DOT&SBML_DOT__peg_._1642

8. Xanthosine ribohydrolase, EC 3.2.2.1, 3.2.2.8
   H2O + Xanthosine ⇌ D-Ribose + XAN  (cytosol)
   Genes: 375175__SBML_DOT&SBML_DOT__peg_._1642

9. Inosine ribohydrolase, EC 3.2.2.1, 3.2.2.2, 3.2.2.8
   H2O + Inosine ⇌ D-Ribose + HYXN  (cytosol)
   Genes: 375175__SBML_DOT&SBML_DOT__peg_._1642

10. Guanosine ribohydrolase, EC 3.2.2.1, 3.2.2.8
   H2O + Guanosine ⇌ D-Ribose + Guanine  (cytosol)
   Genes: 375175__SBML_DOT&SBML_DOT__peg_._1642

11. GMP:diphosphate 5-phospho-alpha-D-ribosyltransferase, EC 2.4.2.22, 2.4.2.7, 2.4.2.8
   PRPP + Guanine → PPi + H+ + GMP  (cytosol)
   Genes: 375175__SBML_DOT&SBML_DOT__peg_._2345

12. inosine-5'-phosphate:NADP+ oxidoreductase (aminating), EC 1.6.6.8, 1.7.1.7
   NADPH + 2 H+ + GMP → NADP + NH3 + IMP  (cytosol)
   Genes: 375175__SBML_DOT&SBML_DOT__peg_._41

13. IMP:L-aspartate ligase (GDP-forming), EC 6.3.4.4
   GTP + L-Aspartate + IMP → Phosphate + GDP + 2 H+ + Adenylosuccinate  (cytosol)
   Genes: 375175__SBML_DOT&SBML_DOT__peg_._1103

14. N6-(1,2-dicarboxyethyl)AMP AMP-lyase (fumarate-forming), EC 4.3.2.2
   Adenylosuccinate ⇌ AMP + Fumarate  (cytosol)
   Genes: 375175__SBML_DOT&SBML_DOT__peg_._1975 or 375175__SBML_DOT&SBML_DOT__peg_._1975

15. 1-(5'-Phosphoribosyl)-5-amino-4-(N-succinocarboxamide)-imidazole AMP-lyase, EC 4.3.2.2
   SAICAR ⇌ H+ + Fumarate + AICAR  (cytosol)
   Genes: 375175__SBML_DOT&SBML_DOT__peg_._1975 or 375175__SBML_DOT&SBML_DOT__peg_._1975

16. 10-Formyltetrahydrofolate:5'-phosphoribosyl-5-amino-4-imidazolecarboxamide formyltransferase, EC 2.1.2.3
   10-Formyltetrahydrofolate + AICAR ⇌ Tetrahydrofolate + FAICAR  (cytosol)
   Genes: 375175__SBML_DOT&SBML_DOT__peg_._1002 and 375175__SBML_DOT&SBML_DOT__peg_._1002

17. 10-Formyltetrahydrofolate:5'-phosphoribosylglycinamide formyltransferase, EC 2.1.2.2
   10-Formyltetrahydrofolate + GAR ⇌ H+ + Tetrahydrofolate + N-Formyl-GAR  (cytosol)
   Genes: 375175__SBML_DOT&SBML_DOT__peg_._1003 or 375175__SBML_DOT&SBML_DOT__peg_._1003

18. 5'-Phosphoribosylformylglycinamide:L-glutamine amido-ligase (ADP-forming), EC 6.3.5.3
   H2O + ATP + L-Glutamine + N-Formyl-GAR → ADP + Phosphate + L-Glutamate + H+ + 5'-Phosphoribosylformylglycinamidine  (cytosol)
   Genes: 375175__SBML_DOT&SBML_DOT__peg_._1007 and 375175__SBML_DOT&SBML_DOT__peg_._1008 and 375175__SBML_DOT&SBML_DOT__peg_._1009

19. 2-(Formamido)-N1-(5-phosphoribosyl)acetamidine cyclo-ligase (ADP-forming), EC 6.3.3.1
   ATP + 5'-Phosphoribosylformylglycinamidine ⇌ ADP + Phosphate + H+ + AIR  (cytosol)
   Genes: 375175__SBML_DOT&SBML_DOT__peg_._1004 or 375175__SBML_DOT&SBML_DOT__peg_._1004

20. IMP 1,2-hydrolase (decyclizing), EC 2.1.2.3, 3.5.4.10
   H2O + IMP ⇌ FAICAR  (cytosol)
   Genes: 375175__SBML_DOT&SBML_DOT__peg_._1002 and 375175__SBML_DOT&SBML_DOT__peg_._1002

21. IMP:NAD+ oxidoreductase, EC 1.1.1.205
   H2O + NAD + IMP ⇌ NADH + H+ + XMP  (cytosol)
   Genes: 375175__SBML_DOT&SBML_DOT__peg_._495

22. ATP:GMP phosphotransferase, EC 2.7.4.8
   ATP + H+ + GMP ⇌ ADP + GDP  (cytosol)
   Genes: 375175__SBML_DOT&SBML_DOT__peg_._221 or 375175__SBML_DOT&SBML_DOT__peg_._221

23. IMP:diphosphate phospho-D-ribosyltransferase, EC 2.4.2.8
   PRPP + HYXN → PPi + H+ + IMP  (cytosol)
   Genes: 375175__SBML_DOT&SBML_DOT__peg_._2345

24. XMP:pyrophosphate phosphoribosyltransferase, EC 2.4.2.22, 2.4.2.8
   PRPP + XAN → PPi + H+ + XMP  (cytosol)
   Genes: 375175__SBML_DOT&SBML_DOT__peg_._2345 or 375175__SBML_DOT&SBML_DOT__peg_._1973

25. AMP:diphosphate phospho-D-ribosyltransferase, EC 2.4.2.7, 2.4.2.8
   PRPP + Adenine → PPi + AMP + H+  (cytosol)
   Genes: 375175__SBML_DOT&SBML_DOT__peg_._1761

26. 5-phosphoribosylamine:diphosphate phospho-alpha-D-ribosyltransferase (glutamate-amidating), EC 2.4.2.14
   H2O + L-Glutamine + PRPP → PPi + L-Glutamate + H+ + 5-Phosphoribosylamine  (cytosol)
   Genes: 375175__SBML_DOT&SBML_DOT__peg_._1005 or 375175__SBML_DOT&SBML_DOT__peg_._1074

27. 5-Phospho-D-ribosylamine:glycine ligase (ADP-forming), EC 6.3.4.13
   ATP + Glycine + 5-Phosphoribosylamine → ADP + Phosphate + H+ + GAR  (cytosol)
   Genes: 375175__SBML_DOT&SBML_DOT__peg_._1001

28. 1-(5-Phosphoribosyl)-5-amino-4-carboxyimidazole:L-aspartate ligase (ADP-forming), EC 6.3.2.6
   ATP + L-Aspartate + 5'-Phosphoribosyl-4-carboxy-5-aminoimidazole → ADP + Phosphate + H+ + SAICAR  (cytosol)
   Genes: 375175__SBML_DOT&SBML_DOT__peg_._1010 or 375175__SBML_DOT&SBML_DOT__peg_._1004

29. ADPribose ribophosphohydrolase, EC 3.6.1.-, 3.6.1.13, 3.6.1.21
   H2O + ADPribose → AMP + 2 H+ + ribose-5-phosphate  (cytosol)
   Genes: 375175__SBML_DOT&SBML_DOT__peg_._1559 or 375175__SBML_DOT&SBML_DOT__peg_._1831

30. ATP:deoxyadenosine 5'-phosphotransferase, EC 2.7.1.76
   ATP + Deoxyadenosine ⇌ ADP + H+ + dAMP  (cytosol)
   Genes: (375175__SBML_DOT&SBML_DOT__peg_._1655 or 375175__SBML_DOT&SBML_DOT__peg_._2612) and (375175__SBML_DOT&SBML_DOT__peg_._1655 or 375175__SBML_DOT&SBML_DOT__peg_._2612)

31. ATP:dAMP phosphotransferase, EC 2.7.4.11, 2.7.4.3
   ATP + H+ + dAMP ⇌ ADP + dADP  (cytosol)
   Genes: 375175__SBML_DOT&SBML_DOT__peg_._675

32. urate-3-ribonucleoside:phosphate D-ribosyltransferase, EC 2.4.2.16
   Phosphate + Urate-3-ribonucleoside ⇌ Urate + Ribose 1-phosphate  (cytosol)
   Genes: 375175__SBML_DOT&SBML_DOT__peg_._1513

33. 2'-Deoxyadenosine 5'-diphosphate:oxidized-thioredoxin 2'-oxidoreductase, EC 1.17.4.1
   ADP + trdrd → H2O + dADP + trdox  (cytosol)
   Genes: 375175__SBML_DOT&SBML_DOT__peg_._1874 and 375175__SBML_DOT&SBML_DOT__peg_._898 and 375175__SBML_DOT&SBML_DOT__peg_._899

34. ATP:GTP 3'-diphosphotransferase, EC 2.7.6.5
   ATP + GTP ⇌ AMP + 2 H+ + Guanosine 5'-triphosphate,3'-diphosphate  (cytosol)
   Genes: (375175__SBML_DOT&SBML_DOT__peg_._1959 or 375175__SBML_DOT&SBML_DOT__peg_._1960) or 375175__SBML_DOT&SBML_DOT__peg_._32

35. 2',3'-Cyclic AMP 3'-nucleotidohydrolase, EC 3.1.4.16
   H2O + 2',3'-Cyclic AMP → H+ + 3'-AMP  (cytosol)
   Genes: 375175__SBML_DOT&SBML_DOT__peg_._1377

36. 2',3'-Cyclic GMP 3'-nucleotidohydrolase, EC 3.1.4.16
   H2O + 2',3'-Cyclic GMP → H+ + Gp  (cytosol)
   Genes: 375175__SBML_DOT&SBML_DOT__peg_._1377

37. ATP:adenosine 5'-phosphotransferase, EC 2.7.1.20, 2.7.1.74
   ATP + Adenosine ⇌ ADP + AMP + H+  (cytosol)
   Genes: 375175__SBML_DOT&SBML_DOT__peg_._2519

38. 2'-Deoxyguanosine 5'-diphosphate:oxidized-thioredoxin 2'-oxidoreductase, EC 1.17.4.1
   GDP + trdrd → H2O + dGDP + trdox  (cytosol)
   Genes: 375175__SBML_DOT&SBML_DOT__peg_._1874 and 375175__SBML_DOT&SBML_DOT__peg_._898 and 375175__SBML_DOT&SBML_DOT__peg_._899

39. 5-Hydroxyisourate amidohydrolase, EC 3.5.2.17
   H2O + 5-Hydroxyisourate → H+ + 5-Hydroxy-2-oxo-4-ureido-2,5-dihydro-1H-imidazole-5-carboxylate  (cytosol)
   Genes: 375175__SBML_DOT&SBML_DOT__peg_._1920

40. rxn04457
   5-Hydroxy-2-oxo-4-ureido-2,5-dihydro-1H-imidazole-5-carboxylate → CO2 + (R)-Allantoin  (cytosol)

41. 2'-Deoxyadenosine 5'-triphosphate:oxydized-thioredoxin 2'-oxidoreductase, EC 1.17.4.2
   ATP + trdrd → H2O + dATP + trdox  (cytosol)
   Genes: 375175__SBML_DOT&SBML_DOT__peg_._1265

Genes: 375175__SBML_DOT&SBML_DOT__peg_._2345, 375175__SBML_DOT&SBML_DOT__peg_._1440, 375175__SBML_DOT&SBML_DOT__peg_._1462, 375175__SBML_DOT&SBML_DOT__peg_._1975, 375175__SBML_DOT&SBML_DOT__peg_._1959, 375175__SBML_DOT&SBML_DOT__peg_._1960, 375175__SBML_DOT&SBML_DOT__peg_._41, 375175__SBML_DOT&SBML_DOT__peg_._675, 375175__SBML_DOT&SBML_DOT__peg_._1265, 375175__SBML_DOT&SBML_DOT__peg_._1655, 375175__SBML_DOT&SBML_DOT__peg_._2612, 375175__SBML_DOT&SBML_DOT__peg_._1642, 375175__SBML_DOT&SBML_DOT__peg_._1761, 375175__SBML_DOT&SBML_DOT__peg_._1005, 375175__SBML_DOT&SBML_DOT__peg_._1074, 375175__SBML_DOT&SBML_DOT__peg_._1103, 375175__SBML_DOT&SBML_DOT__peg_._221, 375175__SBML_DOT&SBML_DOT__peg_._1010, 375175__SBML_DOT&SBML_DOT__peg_._1004, 375175__SBML_DOT&SBML_DOT__peg_._1973, 375175__SBML_DOT&SBML_DOT__peg_._1002, 375175__SBML_DOT&SBML_DOT__peg_._1559, 375175__SBML_DOT&SBML_DOT__peg_._1831, 375175__SBML_DOT&SBML_DOT__peg_._1001, 375175__SBML_DOT&SBML_DOT__peg_._1513, 375175__SBML_DOT&SBML_DOT__peg_._1874, 375175__SBML_DOT&SBML_DOT__peg_._898, 375175__SBML_DOT&SBML_DOT__peg_._899, 375175__SBML_DOT&SBML_DOT__peg_._32, 375175__SBML_DOT&SBML_DOT__peg_._1377, 375175__SBML_DOT&SBML_DOT__peg_._495, 375175__SBML_DOT&SBML_DOT__peg_._1007, 375175__SBML_DOT&SBML_DOT__peg_._1008, 375175__SBML_DOT&SBML_DOT__peg_._1009, 375175__SBML_DOT&SBML_DOT__peg_._2519, 375175__SBML_DOT&SBML_DOT__peg_._1920, 375175__SBML_DOT&SBML_DOT__peg_._1003